# Cardiolipin Biosynthesis CL(8:0/8:0/a-15:0/a-15:0) (SMP0346235, PW351983)

Organism: Mus musculus
Category: Metabolite Pathway / Metabolic
Propagated by homology from PW290548

## Summary
Cardiolipin (CL) is an important component of the inner mitochondrial membrane where it constitutes about 20% of the total lipid composition. It is essential for the optimal function of numerous enzymes that are involved in mitochondrial energy metabolism (Wikipedia). Cardiolipin biosynthesis occurs mainly in the mitochondria, but there also exists an alternative synthesis route for CDP-diacylglycerol that takes place in the endoplasmic reticulum. This second route may supplement this pathway. All membrane-localized enzymes are coloured dark green in the image. First, dihydroxyacetone phosphate (or glycerone phosphate) from glycolysis is used by the cytosolic enzyme glycerol-3-phosphate dehydrogenase [NAD(+)] to synthesize sn-glycerol 3-phosphate. Second, the mitochondrial outer membrane enzyme glycerol-3-phosphate acyltransferase esterifies an acyl-group to the sn-1 position of sn-glycerol 3-phosphate to form 1-acyl-sn-glycerol 3-phosphate (lysophosphatidic acid or LPA). Third, the enzyme 1-acyl-sn-glycerol-3-phosphate acyltransferase converts LPA into phosphatidic acid (PA or 1,2-diacyl-sn-glycerol 3-phosphate) by esterifying an acyl-group to the sn-2 position of the glycerol backbone. PA is then transferred to the inner mitochondrial membrane to continue cardiolipin synthesis. Fourth, magnesium-dependent phosphatidate cytidylyltransferase catalyzes the conversion of PA into CDP-diacylglycerol. Fifth, CDP-diacylglycerol--glycerol-3-phosphate 3-phosphatidyltransferase synthesizes phosphatidylglycerophosphate (PGP). Sixth, phosphatidylglycerophosphatase and protein-tyrosine phosphatase dephosphorylates PGP to form phosphatidylglycerol (PG). Last, cardiolipin synthase catalyzes the synthesis of cardiolipin by transferring a phosphatidyl group from a second CDP-diacylglycerol to PG. It requires a divalent metal cation cofactor.

## Proteins
Glycerol-3-phosphate dehydrogenase [NAD(+)], cytoplasmic (Gpd1, P13707); Glycerol-3-phosphate dehydrogenase [NAD(+)], cytoplasmic (Gpd1, Q5DTS5); 1-Acyl-sn-glycerol-3-phosphate acyltransferase epsilon (Agpat5, Q9D1E8); 1-acyl-sn-glycerol-3-phosphate acyltransferase epsilon (Agpat5, Q8CGN6); Phosphatidate cytidylyltransferase 2 (Cds2, Q99L43); Phosphatidate cytidylyltransferase 2 (Cds2, Q6NSU1); CDP-diacylglycerol--glycerol-3-phosphate 3-phosphatidyltransferase, mitochondrial (Pgs1, Q8BHF7); CDP-diacylglycerol--glycerol-3-phosphate 3-phosphatidyltransferase, mitochondrial (Pgs1, Q8R4R7); Phosphatidylglycerophosphatase and protein-tyrosine phosphatase 1 (Ptpmt1, Q66GT5); Phosphatidylglycerophosphatase and protein-tyrosine phosphatase 1 (Ptpmt1, Q9D622); Glycerol-3-phosphate acyltransferase; Cardiolipin synthase

## Genes in the diagram
Gpam, Crls1

## Metabolites
CDP-DG(a-15:0/a-15:0); Coenzyme A; Cytidine monophosphate; Cytidine triphosphate; Dihydroxyacetone phosphate; Glycerol 3-phosphate; Hydrogen Ion; LysoPA(8:0/0:0); NAD; NADH; Octanoyl-CoA; PA(8:0/8:0); PG(16:0/16:0); Phosphate; Pyrophosphate; Water

## Reactions among these elements
1. Dihydroxyacetone phosphate + NADH => Glycerol 3-phosphate + NAD; enzyme: Glycerol-3-phosphate dehydrogenase [NAD(+)], cytoplasmic (Gpd1)
2. Octanoyl-CoA + Glycerol 3-phosphate => Coenzyme A + LysoPA(8:0/0:0); enzyme: Glycerol-3-phosphate acyltransferase (Gpam)
3. LysoPA(8:0/0:0) + Octanoyl-CoA => Coenzyme A + PA(8:0/8:0); enzyme: 1-Acyl-sn-glycerol-3-phosphate acyltransferase epsilon

## References
PMID 3027100, PMID 3755721, PMID 3015943, PMID 1721057, PMID 16682971, PMID 16141072